Inositol phosphate metabolism in Escherichia hermannii NBRC 105704
Subsystem of AGORA 1.03 Escherichia hermannii NBRC 105704, a genome-scale metabolic model of Escherichia hermannii NBRC 105704. It holds 3 reactions and 1 gene.

- Water + 1D-myo-inositol 1-phosphate(2-) -> myo-inositol + hydrogenphosphate in the cytosol. Myo-Inositol 1-Phosphatase (EC 3.1.3.25), encoded by g.24323.CDS.244.
- Water + 1D-myo-inositol 3-phosphate(2-) -> myo-inositol + hydrogenphosphate in the cytosol. Myo-Inositol 3-Phosphatase (EC 3.1.3.25), encoded by g.24323.CDS.244.
- Water + 1D-myo-inositol 4-phosphate(2-) -> myo-inositol + hydrogenphosphate in the cytosol. Myo-Inositol 4-Phosphatase (EC 3.1.3.25), encoded by g.24323.CDS.244.